De Novo Triacylglycerol Biosynthesis TG(19:0/22:0/a-25:0) (SMP0108955, PW109998)

Organism: Bos taurus
Category: Metabolite Pathway / Metabolic
Propagated by homology from SMP0033434

Reactions and transport:
1. NADH + Dihydroxyacetone phosphate + Hydrogen Ion => NAD + Glycerol 3-phosphate; catalyst: Glycerol-3-phosphate dehydrogenase [NAD(+)], cytoplasmic (GPD1)
2. Nonadecanoyl-CoA + Glycerol 3-phosphate => Coenzyme A + LPA(19:0/0:0); catalyst: Dihydroxyacetone phosphate acyltransferase (GNPAT)
3. Transport: LPA(19:0/0:0) [Mitochondrial Outer Membrane] => LPA(19:0/0:0) [Endoplasmic Reticulum Membrane]
4. Docosanoyl-CoA + LPA(19:0/0:0) => Coenzyme A + PA(19:0/22:0); catalyst: 1-acyl-sn-glycerol-3-phosphate acyltransferase alpha (AGPAT1)
5. PA(19:0/22:0) + Water => Phosphate + DG(19:0/22:0/0:0); catalyst: Lipin 1 (LPIN1)
6. Anteisopentacosanoyl-CoA + DG(19:0/22:0/0:0) => Coenzyme A + TG(19:0/22:0/a-25:0); catalyst: Diacylglycerol O-acyltransferase 1 (DGAT1)

Linked pathways:
Glycolysis via Dihydroxyacetone phosphate

Proteins:
Glycerol-3-phosphate dehydrogenase [NAD(+)], cytoplasmic (GPD1, Q5EA88); Dihydroxyacetone phosphate acyltransferase (GNPAT, A4IF87); Lipin 1 (LPIN1, E1BPE8); Diacylglycerol O-acyltransferase 1 (DGAT1, Q8MK44); 1-acyl-sn-glycerol-3-phosphate acyltransferase alpha (AGPAT1, Q95JH2)

Metabolites:
Anteisopentacosanoyl-CoA; Coenzyme A; DG(19:0/22:0/0:0); Dihydroxyacetone phosphate; Docosanoyl-CoA; Glycerol 3-phosphate; Hydrogen Ion; LPA(19:0/0:0); NAD; NADH; Nonadecanoyl-CoA; PA(19:0/22:0); Phosphate; TG(19:0/22:0/a-25:0); Water

Description:
A triglyceride (TG, triacylglycerol, TAG, or triacylglyceride) is an ester derived from glycerol and three fatty acids. Triglycerides are the main constituents of body fat in humans and other animals, as well as vegetable fat. They are also present in the blood to enable the bidirectional transference of adipose fat and blood glucose from the liver, and are a major component of human skin oils (Wikipedia). De novo biosynthesis of triglycerides is also known as the phosphatidic acid pathway, and it is mainly associated with the liver and adipose tissue. All membrane-localized enzymes are coloured dark green in the image. First, dihydroxyacetone phosphate (or glycerone phosphate) from glycolysis is used by the cytosolic enzyme glycerol-3-phosphate dehydrogenase [NAD(+)] to synthesize sn-glycerol 3-phosphate. Second, the mitochondrial outer membrane enzyme glycerol-3-phosphate acyltransferase esterifies an acyl-group to the sn-1 position of sn-glycerol 3-phosphate to form 1-acyl-sn-glycerol 3-phosphate (lysophosphatidic acid or LPA). The next three steps are localized to the endoplasmic reticulum membrane. The enzyme 1-acyl-sn-glycerol-3-phosphate acyltransferase converts LPA into phosphatidic acid (1,2-diacyl-sn-glycerol 3-phosphate) by esterifying an acyl-group to the sn-2 position of the glycerol backbone. Next, magnesium-dependent phosphatidate phosphatase catalyzes the conversion of phosphatidic acid into diacylglycerol. Last, the enzyme diacylglycerol O-acyltransferase synthesizes triacylglycerol from diacylglycerol and a fatty acyl-CoA.

References:
PMID 8944226, PMID 16305752, PMID 11860120, PMID 19393038, PMID 11827942, PMID 12077321